One subsystem of R_gnavus (DriesClose/Validation-PaRMMoSaHN), a genome-scale metabolic model of an organism or community that the file does not name: 4 reactions and 4 genes.

1. Ethanol:NADP+ oxidoreductase, EC 1.1.1.2
   NADP + Ethanol <-> H+ + NADPH + Acetaldehyde  (cytosol)
   Genes: BPNJPA_10250

2. Glycerol:NADP+ oxidoreductase, EC 1.1.1.21, 1.1.1.139
   NADP + Glycerol <-> H+ + NADPH + D-Glyceraldehyde  (cytosol)
   Genes: BPNJPA_00280 or BPNJPA_09320 or BPNJPA_10250 or BPNJPA_12300

3. indole-3-ethanol:NADP+ oxidoreductase, EC 1.1.1.2
   NADP + Tryptophol <-> H+ + NADPH + Indoleacetaldehyde  (cytosol)
   Genes: BPNJPA_10250

4. 6-Hydroxyhexanoate:NADP+ oxidoreductase, EC 1.1.1.2
   NADP + 6-Hydroxyhexanoate <-> H+ + NADPH + 6-Oxohexanoate  (cytosol)
   Genes: BPNJPA_10250

Subsystem: traumatin and (Z)-3-hexen-1-yl acetate biosynthesis